# Cardiolipin Biosynthesis CL(8:0/10:0/15:0/i-20:0) (SMP0667194)

Organism: Rattus norvegicus
Category: Metabolite Pathway / Metabolic
Propagated by homology from SMP0226291

## Description
Cardiolipin (CL) is an important component of the inner mitochondrial membrane where it constitutes about 20% of the total lipid composition. It is essential for the optimal function of numerous enzymes that are involved in mitochondrial energy metabolism (Wikipedia). Cardiolipin biosynthesis occurs mainly in the mitochondria, but there also exists an alternative synthesis route for CDP-diacylglycerol that takes place in the endoplasmic reticulum. This second route may supplement this pathway. All membrane-localized enzymes are coloured dark green in the image. First, dihydroxyacetone phosphate (or glycerone phosphate) from glycolysis is used by the cytosolic enzyme glycerol-3-phosphate dehydrogenase [NAD(+)] to synthesize sn-glycerol 3-phosphate. Second, the mitochondrial outer membrane enzyme glycerol-3-phosphate acyltransferase esterifies an acyl-group to the sn-1 position of sn-glycerol 3-phosphate to form 1-acyl-sn-glycerol 3-phosphate (lysophosphatidic acid or LPA). Third, the enzyme 1-acyl-sn-glycerol-3-phosphate acyltransferase converts LPA into phosphatidic acid (PA or 1,2-diacyl-sn-glycerol 3-phosphate) by esterifying an acyl-group to the sn-2 position of the glycerol backbone. PA is then transferred to the inner mitochondrial membrane to continue cardiolipin synthesis. Fourth, magnesium-dependent phosphatidate cytidylyltransferase catalyzes the conversion of PA into CDP-diacylglycerol. Fifth, CDP-diacylglycerol--glycerol-3-phosphate 3-phosphatidyltransferase synthesizes phosphatidylglycerophosphate (PGP). Sixth, phosphatidylglycerophosphatase and protein-tyrosine phosphatase dephosphorylates PGP to form phosphatidylglycerol (PG). Last, cardiolipin synthase catalyzes the synthesis of cardiolipin by transferring a phosphatidyl group from a second CDP-diacylglycerol to PG. It requires a divalent metal cation cofactor.

## References
PMID 15057822, PMID 22673903, PMID 15489334, PMID 15632090